AGORA2 Escherichia coli KTE101: Transport, periplasmatic (part 4 of 6)
Organism: Escherichia coli KTE101
1154 reactions.

reaction | equation | compartment | EC | gene rule | PMID
glycine betaine diffusion extracellular to periplasm | glycine betaine [extracellular space] ⇌ glycine betaine [periplasm] | several | - | - | -
Glycine betaine transport via ABC system, periplasmatic | ATP [cytosol] + glycine betaine [periplasm] + H2O [cytosol] → ADP [cytosol] + glycine betaine [cytosol] + H+ [cytosol] + phosphate [cytosol] | several | - | - | -
Glycine betaine transport via proton symport, reversible, periplasmatic | glycine betaine [periplasm] + H+ [periplasm] ⇌ glycine betaine [cytosol] + H+ [cytosol] | several | - | - | -
Glycerol 3-phosphate diffusion extracellular to periplasm | Glycerol 3-phosphate [extracellular space] ⇌ Glycerol 3-phosphate [periplasm] | several | - | - | -
sn-Glycerol 3-phosphate transport via ABC system, periplasmatic | ATP [cytosol] + Glycerol 3-phosphate [periplasm] + H2O [cytosol] → ADP [cytosol] + Glycerol 3-phosphate [cytosol] + H+ [cytosol] + phosphate [cytosol] | several | 3.6.3.20 | - | -
glycerol-3-phosphate transport in via proton symport irreversible, periplasmatic | Glycerol 3-phosphate [periplasm] + H+ [periplasm] → Glycerol 3-phosphate [cytosol] + H+ [cytosol] | several | - | - | -
glycolate diffusion extracellular to periplasm | glycolate [extracellular space] ⇌ glycolate [periplasm] | several | - | - | -
glycolate transport via proton symport, reversible, periplasmatic | glycolate [periplasm] + H+ [periplasm] ⇌ glycolate [cytosol] + H+ [cytosol] | several | - | - | -
Gly-Cys diffusion extracellular to periplasm | Gly-Cys [extracellular space] ⇌ Gly-Cys [periplasm] | several | - | - | -
Gly-Cys ABC transporter, periplasmatic | ATP [cytosol] + Gly-Cys [periplasm] + H2O [cytosol] → ADP [cytosol] + Gly-Cys [cytosol] + H+ [cytosol] + phosphate [cytosol] | several | - | - | -
Glycerol diffusion extracellular to periplasm | Glycerol [extracellular space] ⇌ Glycerol [periplasm] | several | - | - | -
Glycerol Transport via Channel, periplasmatic | Glycerol [cytosol] ⇌ Glycerol [periplasm] | several | - | - | -
Glycyl-L-glutamine diffusion extracellular to periplasm | Glycyl-L-glutamine [extracellular space] ⇌ Glycyl-L-glutamine [periplasm] | several | - | - | -
Glycyl-L-glutamine transport via ABC system, periplasmatic | ATP [cytosol] + Glycyl-L-glutamine [periplasm] + H2O [cytosol] → ADP [cytosol] + Glycyl-L-glutamine [cytosol] + H+ [cytosol] + phosphate [cytosol] | several | - | - | -
Glycyl-L-glutamate diffusion extracellular to periplasm | Glycyl-L-glutamate [extracellular space] ⇌ Glycyl-L-glutamate [periplasm] | several | - | - | -
Glycyl-L-glutamate transport via ABC system, periplasmatic | ATP [cytosol] + Glycyl-L-glutamate [periplasm] + H2O [cytosol] → ADP [cytosol] + Glycyl-L-glutamate [cytosol] + H+ [cytosol] + phosphate [cytosol] | several | - | - | -
Glycylleucine diffusion extracellular to periplasm | Glycylleucine [extracellular space] ⇌ Glycylleucine [periplasm] | several | - | - | -
Transport of Glycylleucine by the Apical Pept1 Amino Acid Transporters, periplasmatic | Glycylleucine [periplasm] + H+ [periplasm] → Glycylleucine [cytosol] + H+ [cytosol] | several | - | - | -
Glycyl-L-methionine diffusion extracellular to periplasm | Glycyl-L-methionine [extracellular space] ⇌ Glycyl-L-methionine [periplasm] | several | - | - | -
Glycyl-L-methionine transport via ABC system, periplasmatic | ATP [cytosol] + Glycyl-L-methionine [periplasm] + H2O [cytosol] → ADP [cytosol] + Glycyl-L-methionine [cytosol] + H+ [cytosol] + phosphate [cytosol] | several | - | - | -
Glycylphenylalanine diffusion extracellular to periplasm | Glycylphenylalanine [extracellular space] ⇌ Glycylphenylalanine [periplasm] | several | - | - | -
Glycyl-L-phenylalanine transport via ABC system, periplasmatic | ATP [cytosol] + Glycylphenylalanine [periplasm] + H2O [cytosol] → ADP [cytosol] + Glycylphenylalanine [cytosol] + H+ [cytosol] + phosphate [cytosol] | several | - | - | -
Glycylproline diffusion extracellular to periplasm | Glycylproline [extracellular space] ⇌ Glycylproline [periplasm] | several | - | - | -
Glycyl-L-proline transport via ABC system, periplasmatic | ATP [cytosol] + Glycylproline [periplasm] + H2O [cytosol] → ADP [cytosol] + Glycylproline [cytosol] + H+ [cytosol] + phosphate [cytosol] | several | - | - | -
Glycyl-L-tyrosine diffusion extracellular to periplasm | Glycyl-L-tyrosine [extracellular space] ⇌ Glycyl-L-tyrosine [periplasm] | several | - | - | -
Glycyl-L-tyrosine transport via ABC system, periplasmatic | ATP [cytosol] + Glycyl-L-tyrosine [periplasm] + H2O [cytosol] → ADP [cytosol] + Glycyl-L-tyrosine [cytosol] + H+ [cytosol] + phosphate [cytosol] | several | - | - | -
Glycine diffusion extracellular to periplasm | Glycine [extracellular space] ⇌ Glycine [periplasm] | several | - | - | -
Glycine Reversible Transport via Proton Symport, periplasmatic | Glycine [periplasm] + H+ [periplasm] ⇌ Glycine [cytosol] + H+ [cytosol] | several | - | - | -
Gemfibrozil 1-O-Beta-Glucuronide diffusion extracellular to periplasm | Gemfibrozil 1-O-Beta-Glucuronide [extracellular space] ⇌ Gemfibrozil 1-O-Beta-Glucuronide [periplasm] | several | - | - | -
Glucuronate transport in via proton symport Gemfibrozil 1-O-Beta-Glucuronide, periplasmatic | Gemfibrozil 1-O-Beta-Glucuronide [periplasm] + H+ [periplasm] → Gemfibrozil 1-O-Beta-Glucuronide [cytosol] + H+ [cytosol] | several | - | - | -
M3 Glucuronide diffusion extracellular to periplasm | M3 Glucuronide [extracellular space] ⇌ M3 Glucuronide [periplasm] | several | - | - | -
Glucuronate transport in via proton symport M3 Glucuronide, periplasmatic | M3 Glucuronide [periplasm] + H+ [periplasm] → M3 Glucuronide [cytosol] + H+ [cytosol] | several | - | - | -
beta-glucuronidase reaction product export Gemfibrozil M3 (Benzoic Acid Metabolite), periplasmatic | Gemfibrozil M3 (Benzoic Acid Metabolite) [cytosol] → Gemfibrozil M3 (Benzoic Acid Metabolite) [periplasm] | several | - | - | -
Gemfibrozil M3 (Benzoic Acid Metabolite) diffusion extracellular to periplasm | Gemfibrozil M3 (Benzoic Acid Metabolite) [extracellular space] ⇌ Gemfibrozil M3 (Benzoic Acid Metabolite) [periplasm] | several | - | - | -
M2 Glucuronide diffusion extracellular to periplasm | M2 Glucuronide [extracellular space] ⇌ M2 Glucuronide [periplasm] | several | - | - | -
Glucuronate transport in via proton symport M2 Glucuronide, periplasmatic | M2 Glucuronide [periplasm] + H+ [periplasm] → M2 Glucuronide [cytosol] + H+ [cytosol] | several | - | - | -
beta-glucuronidase reaction product export Gemfibrozil M2 (Benzyl Alcohol Metabolite), periplasmatic | Gemfibrozil M2 (Benzyl Alcohol Metabolite) [cytosol] → Gemfibrozil M2 (Benzyl Alcohol Metabolite) [periplasm] | several | - | - | -
Gemfibrozil M2 (Benzyl Alcohol Metabolite) diffusion extracellular to periplasm | Gemfibrozil M2 (Benzyl Alcohol Metabolite) [extracellular space] ⇌ Gemfibrozil M2 (Benzyl Alcohol Metabolite) [periplasm] | several | - | - | -
M1 Glucuronide diffusion extracellular to periplasm | M1 Glucuronide [extracellular space] ⇌ M1 Glucuronide [periplasm] | several | - | - | -
Glucuronate transport in via proton symport M1 Glucuronide, periplasmatic | M1 Glucuronide [periplasm] + H+ [periplasm] → M1 Glucuronide [cytosol] + H+ [cytosol] | several | - | - | -
beta-glucuronidase reaction product export Gemfibrozil M1 (4-Ring Hydroxylated Metabolite), periplasmatic | Gemfibrozil M1 (4-Ring Hydroxylated Metabolite) [cytosol] → Gemfibrozil M1 (4-Ring Hydroxylated Metabolite) [periplasm] | several | - | - | -
Gemfibrozil M1 (4-Ring Hydroxylated Metabolite) diffusion extracellular to periplasm | Gemfibrozil M1 (4-Ring Hydroxylated Metabolite) [extracellular space] ⇌ Gemfibrozil M1 (4-Ring Hydroxylated Metabolite) [periplasm] | several | - | - | -
beta-glucuronidase reaction product export Gemfibrozil, periplasmatic | Gemfibrozil [cytosol] → Gemfibrozil [periplasm] | several | - | - | -
Gemfibrozil diffusion extracellular to periplasm | Gemfibrozil [extracellular space] ⇌ Gemfibrozil [periplasm] | several | - | - | -
Guanosine diffusion extracellular to periplasm | Guanosine [extracellular space] ⇌ Guanosine [periplasm] | several | - | - | -
Guanosine Transport in via Proton Symport Reversible, periplasmatic | Guanosine [periplasm] + H+ [periplasm] ⇌ Guanosine [cytosol] + H+ [cytosol] | several | - | - | -
glucuronide-thiomethyl-acetaminophen conjugate diffusion extracellular to periplasm | glucuronide-thiomethyl-acetaminophen conjugate [extracellular space] ⇌ glucuronide-thiomethyl-acetaminophen conjugate [periplasm] | several | - | - | -
Glucuronate transport in via proton symport glucuronide-thiomethyl-acetaminophen conjugate, periplasmatic | glucuronide-thiomethyl-acetaminophen conjugate [periplasm] + H+ [periplasm] → glucuronide-thiomethyl-acetaminophen conjugate [cytosol] + H+ [cytosol] | several | - | - | -
Water diffusion extracellular to periplasm | H2O [extracellular space] ⇌ H2O [periplasm] | several | - | - | -
H2O Transport via Diffusion, periplasmatic | H2O [periplasm] ⇌ H2O [cytosol] | several | - | - | -
hydrogen transport, periplasmatic | Hydrogen [cytosol] ⇌ Hydrogen [periplasm] | several | - | - | -
Hydrogen diffusion extracellular to periplasm | Hydrogen [extracellular space] ⇌ Hydrogen [periplasm] | several | - | - | -
Hexadecanoate (n-C16:0) diffusion extracellular to periplasm | Hexadecanoate (n-C16:0) [extracellular space] ⇌ Hexadecanoate (n-C16:0) [periplasm] | several | - | - | -
Hexadecanoate transport via proton symport, periplasmatic | H+ [periplasm] + Hexadecanoate (n-C16:0) [periplasm] → H+ [cytosol] + Hexadecanoate (n-C16:0) [cytosol] | several | - | - | -
hexanesulfonate diffusion extracellular to periplasm | hexanesulfonate [extracellular space] ⇌ hexanesulfonate [periplasm] | several | - | - | -
hexanesulfonate transport via ABC system, periplasmatic | ATP [cytosol] + H2O [cytosol] + hexanesulfonate [periplasm] → ADP [cytosol] + H+ [cytosol] + hexanesulfonate [cytosol] + phosphate [cytosol] | several | - | - | -
Mercury (Hg+2) ABC transporter, periplasmatic | ATP [cytosol] + H2O [cytosol] + Hg2+ [cytosol] → ADP [cytosol] + H+ [cytosol] + Hg2+ [periplasm] + phosphate [cytosol] | several | - | - | -
Hg2+ diffusion extracellular to periplasm | Hg2+ [extracellular space] ⇌ Hg2+ [periplasm] | several | - | - | -
L-histidine diffusion extracellular to periplasm | L-histidine [extracellular space] ⇌ L-histidine [periplasm] | several | - | - | -
Transport of L-Histidine by Y+ Transporter, periplasmatic | L-histidine [cytosol] ⇌ L-histidine [periplasm] | several | - | - | -
L-histidine transport via ABC system, periplasmatic | ATP [cytosol] + H2O [cytosol] + L-histidine [periplasm] → ADP [cytosol] + H+ [cytosol] + L-histidine [cytosol] + phosphate [cytosol] | several | 3.6.3.21 | - | -
L histidine transport in via proton symport, periplasmatic | H+ [periplasm] + L-histidine [periplasm] → H+ [cytosol] + L-histidine [cytosol] | several | - | - | -
Hesperetin 3,7-Diglucuronide diffusion extracellular to periplasm | Hesperetin 3,7-Diglucuronide [extracellular space] ⇌ Hesperetin 3,7-Diglucuronide [periplasm] | several | - | - | -
Glucuronate transport in via proton symport Hesperetin 3 7-Diglucuronide, periplasmatic | H+ [periplasm] + Hesperetin 3,7-Diglucuronide [periplasm] → H+ [cytosol] + Hesperetin 3,7-Diglucuronide [cytosol] | several | - | - | -
Hesperetin 3-O-Glucuronide 7-Sulfate diffusion extracellular to periplasm | Hesperetin 3-O-Glucuronide 7-Sulfate [extracellular space] ⇌ Hesperetin 3-O-Glucuronide 7-Sulfate [periplasm] | several | - | - | -
Glucuronate transport in via proton symport Hesperetin 3-O-Glucuronide 7-Sulfate, periplasmatic | H+ [periplasm] + Hesperetin 3-O-Glucuronide 7-Sulfate [periplasm] → H+ [cytosol] + Hesperetin 3-O-Glucuronide 7-Sulfate [cytosol] | several | - | - | -
Hesperetin 3-O-Glucuronide (Aglycone Of Hesperidin) diffusion extracellular to periplasm | Hesperetin 3-O-Glucuronide (Aglycone Of Hesperidin) [extracellular space] ⇌ Hesperetin 3-O-Glucuronide (Aglycone Of Hesperidin) [periplasm] | several | - | - | -
Glucuronate transport in via proton symport Hesperetin 3-O-Glucuronide (Aglycone Of Hesperidin), periplasmatic | H+ [periplasm] + Hesperetin 3-O-Glucuronide (Aglycone Of Hesperidin) [periplasm] → H+ [cytosol] + Hesperetin 3-O-Glucuronide (Aglycone Of Hesperidin) [cytosol] | several | - | - | -
beta-glucuronidase reaction product export Hesperetin 3-O-Glucuronide (Aglycone Of Hesperidin), periplasmatic | Hesperetin 3-O-Glucuronide (Aglycone Of Hesperidin) [cytosol] → Hesperetin 3-O-Glucuronide (Aglycone Of Hesperidin) [periplasm] | several | - | - | -
beta-glucuronidase reaction product export Hesperetin 3-O-Sulfate, periplasmatic | Hesperetin 3-O-Sulfate [cytosol] → Hesperetin 3-O-Sulfate [periplasm] | several | - | - | -
Hesperetin 3-O-Sulfate diffusion extracellular to periplasm | Hesperetin 3-O-Sulfate [extracellular space] ⇌ Hesperetin 3-O-Sulfate [periplasm] | several | - | - | -
Hesperetin 7-O-Glucuronide 3-Sulfate diffusion extracellular to periplasm | Hesperetin 7-O-Glucuronide 3-Sulfate [extracellular space] ⇌ Hesperetin 7-O-Glucuronide 3-Sulfate [periplasm] | several | - | - | -
Glucuronate transport in via proton symport Hesperetin 7-O-Glucuronide 3-Sulfate, periplasmatic | H+ [periplasm] + Hesperetin 7-O-Glucuronide 3-Sulfate [periplasm] → H+ [cytosol] + Hesperetin 7-O-Glucuronide 3-Sulfate [cytosol] | several | - | - | -
Hesperetin 7-O-Glucuronide (Aglycone Of Hesperidin) diffusion extracellular to periplasm | Hesperetin 7-O-Glucuronide (Aglycone Of Hesperidin) [extracellular space] ⇌ Hesperetin 7-O-Glucuronide (Aglycone Of Hesperidin) [periplasm] | several | - | - | -
Glucuronate transport in via proton symport Hesperetin 7-O-Glucuronide (Aglycone Of Hesperidin), periplasmatic | H+ [periplasm] + Hesperetin 7-O-Glucuronide (Aglycone Of Hesperidin) [periplasm] → H+ [cytosol] + Hesperetin 7-O-Glucuronide (Aglycone Of Hesperidin) [cytosol] | several | - | - | -
beta-glucuronidase reaction product export Hesperetin 7-O-Glucuronide (Aglycone Of Hesperidin), periplasmatic | Hesperetin 7-O-Glucuronide (Aglycone Of Hesperidin) [cytosol] → Hesperetin 7-O-Glucuronide (Aglycone Of Hesperidin) [periplasm] | several | - | - | -
beta-glucuronidase reaction product export Hesperetin 7-O-Sulfate, periplasmatic | Hesperetin 7-O-Sulfate [cytosol] → Hesperetin 7-O-Sulfate [periplasm] | several | - | - | -
Hesperetin 7-O-Sulfate diffusion extracellular to periplasm | Hesperetin 7-O-Sulfate [extracellular space] ⇌ Hesperetin 7-O-Sulfate [periplasm] | several | - | - | -
beta-glucuronidase reaction product export Hesperetin, periplasmatic | Hesperetin [cytosol] → Hesperetin [periplasm] | several | - | - | -
Hesperetin diffusion extracellular to periplasm | Hesperetin [extracellular space] ⇌ Hesperetin [periplasm] | several | - | - | -
Hypoxanthine diffusion extracellular to periplasm | Hypoxanthine [extracellular space] ⇌ Hypoxanthine [periplasm] | several | - | - | -
Hypoxanthine transport irreversible, periplasmatic | Hypoxanthine [periplasm] → Hypoxanthine [cytosol] | several | - | - | -
proton diffusion extracellular to periplasm | H+ [extracellular space] ⇌ H+ [periplasm] | several | - | - | -
ibuprofen acyl glucuronide diffusion extracellular to periplasm | ibuprofen acyl glucuronide [extracellular space] ⇌ ibuprofen acyl glucuronide [periplasm] | several | - | - | -
Glucuronate transport in via proton symport ibuprofen acyl glucuronide, periplasmatic | H+ [periplasm] + ibuprofen acyl glucuronide [periplasm] → H+ [cytosol] + ibuprofen acyl glucuronide [cytosol] | several | - | - | -
beta-glucuronidase reaction product export ibuprofen-S, periplasmatic | ibuprofen-S [cytosol] → ibuprofen-S [periplasm] | several | - | - | -
ibuprofen-S diffusion extracellular to periplasm | ibuprofen-S [extracellular space] ⇌ ibuprofen-S [periplasm] | several | - | - | -
L-Idonate diffusion extracellular to periplasm | L-Idonate [extracellular space] ⇌ L-Idonate [periplasm] | several | - | - | -
L-idonate transport via proton symport, reversible, periplasmatic | H+ [periplasm] + L-Idonate [periplasm] ⇌ H+ [cytosol] + L-Idonate [cytosol] | several | 3.6.3 | - | -
L-isoleucine diffusion extracellular to periplasm | L-isoleucine [extracellular space] ⇌ L-isoleucine [periplasm] | several | - | - | -
L-isoleucine transport via ABC system, periplasmatic | ATP [cytosol] + H2O [cytosol] + L-isoleucine [periplasm] → ADP [cytosol] + H+ [cytosol] + L-isoleucine [cytosol] + phosphate [cytosol] | several | - | - | -
L-isoleucine reversible transport via proton symport, periplasmatic | H+ [periplasm] + L-isoleucine [periplasm] ⇌ H+ [cytosol] + L-isoleucine [cytosol] | several | - | - | -
Indomethacin Glucuronide diffusion extracellular to periplasm | Indomethacin Glucuronide [extracellular space] ⇌ Indomethacin Glucuronide [periplasm] | several | - | - | -
Glucuronate transport in via proton symport Indomethacin Glucuronide, periplasmatic | H+ [periplasm] + Indomethacin Glucuronide [periplasm] → H+ [cytosol] + Indomethacin Glucuronide [cytosol] | several | - | - | -
beta-glucuronidase reaction product export Indomethacin, periplasmatic | Indomethacin [cytosol] → Indomethacin [periplasm] | several | - | - | -
Indomethacin diffusion extracellular to periplasm | Indomethacin [extracellular space] ⇌ Indomethacin [periplasm] | several | - | - | -
indole-3-acetate diffusion extracellular to periplasm | indole-3-acetate [extracellular space] ⇌ indole-3-acetate [periplasm] | several | - | - | -
Indole-3-acetate transport in via proton symport reversible, periplasmatic | H+ [periplasm] + indole-3-acetate [periplasm] ⇌ H+ [cytosol] + indole-3-acetate [cytosol] | several | - | - | -
Indole diffusion extracellular to periplasm | Indole [extracellular space] ⇌ Indole [periplasm] | several | - | - | -
Indole transport via proton symport, reversible, periplasmatic | H+ [periplasm] + Indole [periplasm] ⇌ H+ [cytosol] + Indole [cytosol] | several | - | - | -
Inosine diffusion extracellular to periplasm | Inosine [extracellular space] ⇌ Inosine [periplasm] | several | - | - | -
Inosine Transport in via Proton Symport, Reversible, periplasmatic | H+ [periplasm] + Inosine [periplasm] ⇌ H+ [cytosol] + Inosine [cytosol] | several | - | - | -
Indanyl Glucuronide M1 diffusion extracellular to periplasm | Indanyl Glucuronide M1 [extracellular space] ⇌ Indanyl Glucuronide M1 [periplasm] | several | - | - | -
Glucuronate transport in via proton symport Indanyl Glucuronide M1, periplasmatic | H+ [periplasm] + Indanyl Glucuronide M1 [periplasm] → H+ [cytosol] + Indanyl Glucuronide M1 [cytosol] | several | - | - | -
beta-glucuronidase reaction product export Indinavir, periplasmatic | Indinavir [cytosol] → Indinavir [periplasm] | several | - | - | -
Indinavir diffusion extracellular to periplasm | Indinavir [extracellular space] ⇌ Indinavir [periplasm] | several | - | - | -
Isethionic acid diffusion extracellular to periplasm | Isethionic acid [extracellular space] ⇌ Isethionic acid [periplasm] | several | - | - | -
isethionate transport via ABC system, periplasmatic | ATP [cytosol] + H2O [cytosol] + Isethionic acid [periplasm] → ADP [cytosol] + H+ [cytosol] + Isethionic acid [cytosol] + phosphate [cytosol] | several | - | - | -
Isoniazid diffusion extracellular to periplasm | Isoniazid [extracellular space] ⇌ Isoniazid [periplasm] | several | - | - | -
Isoniazid permease, periplasmatic | Isoniazid [periplasm] ⇌ Isoniazid [cytosol] | several | - | - | -
Isosorbide 5-Mononitrate 2-Beta-D-Glucuronide diffusion extracellular to periplasm | Isosorbide 5-Mononitrate 2-Beta-D-Glucuronide [extracellular space] ⇌ Isosorbide 5-Mononitrate 2-Beta-D-Glucuronide [periplasm] | several | - | - | -
Glucuronate transport in via proton symport Isosorbide 5-Mononitrate 2-Beta-D-Glucuronide, periplasmatic | H+ [periplasm] + Isosorbide 5-Mononitrate 2-Beta-D-Glucuronide [periplasm] → H+ [cytosol] + Isosorbide 5-Mononitrate 2-Beta-D-Glucuronide [cytosol] | several | - | - | -
beta-glucuronidase reaction product export Isosorbide 5-Mononitrate, periplasmatic | Isosorbide 5-Mononitrate [cytosol] → Isosorbide 5-Mononitrate [periplasm] | several | - | - | -
Isosorbide 5-Mononitrate  diffusion extracellular to periplasm | Isosorbide 5-Mononitrate [extracellular space] ⇌ Isosorbide 5-Mononitrate [periplasm] | several | - | - | -
Ketoprofen Glucuronide diffusion extracellular to periplasm | Ketoprofen Glucuronide [extracellular space] ⇌ Ketoprofen Glucuronide [periplasm] | several | - | - | -
Glucuronate transport in via proton symport Ketoprofen Glucuronide, periplasmatic | H+ [periplasm] + Ketoprofen Glucuronide [periplasm] → H+ [cytosol] + Ketoprofen Glucuronide [cytosol] | several | - | - | -
beta-glucuronidase reaction product export Ketoprofen (2-(3-Benzoylphenyl)Propionic Acid), periplasmatic | Ketoprofen (2-(3-Benzoylphenyl)Propionic Acid) [cytosol] → Ketoprofen (2-(3-Benzoylphenyl)Propionic Acid) [periplasm] | several | - | - | -
Ketoprofen (2-(3-Benzoylphenyl)Propionic Acid) diffusion extracellular to periplasm | Ketoprofen (2-(3-Benzoylphenyl)Propionic Acid) [extracellular space] ⇌ Ketoprofen (2-(3-Benzoylphenyl)Propionic Acid) [periplasm] | several | - | - | -
potassium diffusion extracellular to periplasm | potassium [extracellular space] ⇌ potassium [periplasm] | several | - | - | -
potassium transport via uniport reversible (facilitated diffusion), periplasmatic | potassium [periplasm] ⇌ potassium [cytosol] | several | - | - | -
potassium proton antiporter irreversible, periplasmatic | H+ [periplasm] + potassium [cytosol] → H+ [cytosol] + potassium [periplasm] | several | - | - | -
Lactulose diffusion extracellular to periplasm | Lactulose [extracellular space] ⇌ Lactulose [periplasm] | several | - | - | -
Lactulose transport via proton symport, periplasmatic | H+ [periplasm] + Lactulose [periplasm] ⇌ H+ [cytosol] + Lactulose [cytosol] | several | - | - | -
D-lactate diffusion extracellular to periplasm | D-lactate [extracellular space] ⇌ D-lactate [periplasm] | several | - | - | -
D-Lactate Transport via Proton Symport, periplasmatic | H+ [periplasm] + D-lactate [periplasm] ⇌ H+ [cytosol] + D-lactate [cytosol] | several | - | - | -
L-lactate diffusion extracellular to periplasm | L-lactate [extracellular space] ⇌ L-lactate [periplasm] | several | - | - | -
L-Lactate Reversible Transport via Proton Symport, periplasmatic | H+ [periplasm] + L-lactate [periplasm] ⇌ H+ [cytosol] + L-lactate [cytosol] | several | - | - | -
Lactose diffusion extracellular to periplasm | Lactose [extracellular space] ⇌ Lactose [periplasm] | several | - | - | -
lactose transport via ABC system (import), periplasmatic | ATP [cytosol] + H2O [cytosol] + Lactose [periplasm] → ADP [cytosol] + H+ [cytosol] + Lactose [cytosol] + phosphate [cytosol] | several | - | - | -
Lactose transport via proton symport, periplasmatic | H+ [periplasm] + Lactose [periplasm] ⇌ H+ [cytosol] + Lactose [cytosol] | several | - | - | -
L-cysteate(1-) diffusion extracellular to periplasm | L-cysteate(1-) [extracellular space] ⇌ L-cysteate(1-) [periplasm] | several | - | - | -
L-cysteate transport via ABC system, periplasmatic | L-cysteate(1-) [periplasm] + ATP [cytosol] + H2O [cytosol] → L-cysteate(1-) [cytosol] + ADP [cytosol] + H+ [cytosol] + phosphate [cytosol] | several | - | - | -
L-leucine diffusion extracellular to periplasm | L-leucine [extracellular space] ⇌ L-leucine [periplasm] | several | - | - | -
L-leucine transport via ABC system, periplasmatic | ATP [cytosol] + H2O [cytosol] + L-leucine [periplasm] → ADP [cytosol] + H+ [cytosol] + L-leucine [cytosol] + phosphate [cytosol] | several | - | - | -
L-leucine reversible transport via proton symport, periplasmatic | H+ [periplasm] + L-leucine [periplasm] ⇌ H+ [cytosol] + L-leucine [cytosol] | several | - | - | -
beta-glucuronidase reaction product export Losartan-E3174/ losartan-M6, periplasmatic | Losartan-E3174/ losartan-M6 [cytosol] → Losartan-E3174/ losartan-M6 [periplasm] | several | - | - | -
Losartan-E3174/ losartan-M6 diffusion extracellular to periplasm | Losartan-E3174/ losartan-M6 [extracellular space] ⇌ Losartan-E3174/ losartan-M6 [periplasm] | several | - | - | -
Losartan-N1-glucuronide diffusion extracellular to periplasm | Losartan-N1-glucuronide [extracellular space] ⇌ Losartan-N1-glucuronide [periplasm] | several | - | - | -
Glucuronate transport in via proton symport Losartan-N1-glucuronide, periplasmatic | H+ [periplasm] + Losartan-N1-glucuronide [periplasm] → H+ [cytosol] + Losartan-N1-glucuronide [cytosol] | several | - | - | -
Losartan-M4 (glucuronide derivative) diffusion extracellular to periplasm | Losartan-M4 (glucuronide derivative) [extracellular space] ⇌ Losartan-M4 (glucuronide derivative) [periplasm] | several | - | - | -
Glucuronate transport in via proton symport Losartan-M4 (glucuronide derivative), periplasmatic | H+ [periplasm] + Losartan-M4 (glucuronide derivative) [periplasm] → H+ [cytosol] + Losartan-M4 (glucuronide derivative) [cytosol] | several | - | - | -
Losartan-N2-glucuronide / Losartan-M7 diffusion extracellular to periplasm | Losartan-N2-glucuronide / Losartan-M7 [extracellular space] ⇌ Losartan-N2-glucuronide / Losartan-M7 [periplasm] | several | - | - | -
Glucuronate transport in via proton symport Losartan-N2-glucuronide / Losartan-M7, periplasmatic | H+ [periplasm] + Losartan-N2-glucuronide / Losartan-M7 [periplasm] → H+ [cytosol] + Losartan-N2-glucuronide / Losartan-M7 [cytosol] | several | - | - | -
beta-glucuronidase reaction product export Losartan, periplasmatic | Losartan [cytosol] → Losartan [periplasm] | several | - | - | -
Losartan diffusion extracellular to periplasm | Losartan [extracellular space] ⇌ Losartan [periplasm] | several | - | - | -
Glycodeoxycholic Acid diffusion extracellular to periplasm | Glycodeoxycholic Acid [extracellular space] ⇌ Glycodeoxycholic Acid [periplasm] | several | - | - | -
Maltohexaose diffusion extracellular to periplasm | Maltohexaose [extracellular space] ⇌ Maltohexaose [periplasm] | several | - | - | -
maltohexaose transport via ABC system, periplasmatic | ATP [cytosol] + H2O [cytosol] + Maltohexaose [periplasm] → ADP [cytosol] + H+ [cytosol] + Maltohexaose [cytosol] + phosphate [cytosol] | several | - | - | -
maltotriose diffusion extracellular to periplasm | maltotriose [extracellular space] ⇌ maltotriose [periplasm] | several | - | - | -
Maltotriose transport via ABC system, periplasmatic | ATP [cytosol] + H2O [cytosol] + maltotriose [periplasm] → ADP [cytosol] + H+ [cytosol] + maltotriose [cytosol] + phosphate [cytosol] | several | 3.6.3 | - | -
Maltose diffusion extracellular to periplasm | Maltose [extracellular space] ⇌ Maltose [periplasm] | several | - | - | -
maltose transport via ABC system, periplasmatic | ATP [cytosol] + H2O [cytosol] + Maltose [periplasm] → ADP [cytosol] + H+ [cytosol] + Maltose [cytosol] + phosphate [cytosol] | several | 3.6.3.19 | - | -
maltose transport via PEP:Pyr PTS, periplasmatic | Maltose [periplasm] + Phosphoenolpyruvate [cytosol] → Maltose 6-phosphate [cytosol] + Pyruvate [cytosol] | several | - | - | -
(S)-malate(2-) diffusion extracellular to periplasm | L-malate [extracellular space] ⇌ L-malate [periplasm] | several | - | - | -
Malate transport via proton symport (2 H), periplasmatic | 2 H+ [periplasm] + L-malate [periplasm] → 2 H+ [cytosol] + L-malate [cytosol] | several | - | - | -
L-malate reversible transport via proton symport, periplasmatic | H+ [periplasm] + L-malate [periplasm] ⇌ H+ [cytosol] + L-malate [cytosol] | several | - | - | -
D-Mannose 6-phosphate diffusion extracellular to periplasm | D-Mannose 6-phosphate [extracellular space] ⇌ D-Mannose 6-phosphate [periplasm] | several | - | - | -
Mannose-6-phosphate transport via phosphate antiport, periplasmatic | D-Mannose 6-phosphate [periplasm] + 2 phosphate [cytosol] → D-Mannose 6-phosphate [cytosol] + 2 phosphate [periplasm] | several | - | - | -
mannotriose (beta-1,4) diffusion extracellular to periplasm | mannotriose (beta-1,4) [extracellular space] ⇌ mannotriose (beta-1,4) [periplasm] | several | - | - | -
mannotriose transport via ABC transporter, periplasmatic | ATP [cytosol] + H2O [cytosol] + mannotriose (beta-1,4) [periplasm] → ADP [cytosol] + H+ [cytosol] + mannotriose (beta-1,4) [cytosol] + phosphate [cytosol] | several | - | - | -
D-Mannose diffusion extracellular to periplasm | D-Mannose [extracellular space] ⇌ D-Mannose [periplasm] | several | - | - | -
mannose transport via ABC transporter, periplasmatic | ATP [cytosol] + H2O [cytosol] + D-Mannose [periplasm] → ADP [cytosol] + H+ [cytosol] + D-Mannose [cytosol] + phosphate [cytosol] | several | - | - | -
D-mannose transport via PEP:Pyr PTS, periplasmatic | D-Mannose [periplasm] + Phosphoenolpyruvate [cytosol] → D-Mannose 6-phosphate [cytosol] + Pyruvate [cytosol] | several | - | - | -
Midazolam-Glucuronide diffusion extracellular to periplasm | Midazolam-Glucuronide [extracellular space] ⇌ Midazolam-Glucuronide [periplasm] | several | - | - | -
Glucuronate transport in via proton symport Midazolam-glucuronide, periplasmatic | H+ [periplasm] + Midazolam-Glucuronide [periplasm] → H+ [cytosol] + Midazolam-Glucuronide [cytosol] | several | - | - | -
Midazolam Glucuronide diffusion extracellular to periplasm | Midazolam Glucuronide [extracellular space] ⇌ Midazolam Glucuronide [periplasm] | several | - | - | -
Glucuronate transport in via proton symport Midazolam Glucuronide, periplasmatic | H+ [periplasm] + Midazolam Glucuronide [periplasm] → H+ [cytosol] + Midazolam Glucuronide [cytosol] | several | - | - | -
beta-glucuronidase reaction product export Midazolam, periplasmatic | Midazolam [cytosol] → Midazolam [periplasm] | several | - | - | -
Midazolam diffusion extracellular to periplasm | Midazolam [extracellular space] ⇌ Midazolam [periplasm] | several | - | - | -
Melibiose diffusion extracellular to periplasm | Melibiose [extracellular space] ⇌ Melibiose [periplasm] | several | - | - | -
Melibiose transport in via symport, reversible, periplasmatic | H+ [periplasm] + Melibiose [periplasm] ⇌ H+ [cytosol] + Melibiose [cytosol] | several | - | - | -
methanol diffusion extracellular to periplasm | methanol [extracellular space] ⇌ methanol [periplasm] | several | - | - | -
Methanol Diffusion, periplasmatic | methanol [periplasm] ⇌ methanol [cytosol] | several | - | - | -
L-methionyl-L-alanine diffusion extracellular to periplasm | L-methionyl-L-alanine [extracellular space] ⇌ L-methionyl-L-alanine [periplasm] | several | - | - | -
L-methionyl-L-alanine transport via ABC system, periplasmatic | ATP [cytosol] + H2O [cytosol] + L-methionyl-L-alanine [periplasm] → ADP [cytosol] + H+ [cytosol] + L-methionyl-L-alanine [cytosol] + phosphate [cytosol] | several | - | - | -
L-methionine-R-sulfoxide diffusion extracellular to periplasm | L-methionine-R-sulfoxide [extracellular space] ⇌ L-methionine-R-sulfoxide [periplasm] | several | - | - | -
L-methionine R-oxide transport via ABC system, periplasmatic | ATP [cytosol] + H2O [cytosol] + L-methionine-R-sulfoxide [periplasm] → ADP [cytosol] + H+ [cytosol] + L-methionine-R-sulfoxide [cytosol] + phosphate [cytosol] | several | - | - | -
L-Methionine Sulfoxide diffusion extracellular to periplasm | L-Methionine Sulfoxide [extracellular space] ⇌ L-Methionine Sulfoxide [periplasm] | several | - | - | -
L-methionine S-oxide transport via ABC system, periplasmatic | ATP [cytosol] + H2O [cytosol] + L-Methionine Sulfoxide [periplasm] → ADP [cytosol] + H+ [cytosol] + L-Methionine Sulfoxide [cytosol] + phosphate [cytosol] | several | - | - | -
D-Methionine diffusion extracellular to periplasm | D-Methionine [extracellular space] ⇌ D-Methionine [periplasm] | several | - | - | -
D-methionine transport via ABC system, periplasmatic | ATP [cytosol] + H2O [cytosol] + D-Methionine [periplasm] → ADP [cytosol] + H+ [cytosol] + D-Methionine [cytosol] + phosphate [cytosol] | several | - | - | -
L-methionine diffusion extracellular to periplasm | L-methionine [extracellular space] ⇌ L-methionine [periplasm] | several | - | - | -
L-methionine transport via ABC system, periplasmatic | ATP [cytosol] + H2O [cytosol] + L-methionine [periplasm] → ADP [cytosol] + H+ [cytosol] + L-methionine [cytosol] + phosphate [cytosol] | several | - | - | -
magnesium diffusion extracellular to periplasm | magnesium [extracellular space] ⇌ magnesium [periplasm] | several | - | - | -
magnesium transport via ABC system, periplasmatic | ATP [cytosol] + H2O [cytosol] + magnesium [periplasm] → ADP [cytosol] + H+ [cytosol] + magnesium [cytosol] + phosphate [cytosol] | several | - | - | -
magnesium transport in/out via permease (no H+), periplasmatic | magnesium [cytosol] ⇌ magnesium [periplasm] | several | - | - | -
Misonidazole Glucuronide diffusion extracellular to periplasm | Misonidazole Glucuronide [extracellular space] ⇌ Misonidazole Glucuronide [periplasm] | several | - | - | -
Glucuronate transport in via proton symport Misonidazole Glucuronide, periplasmatic | H+ [periplasm] + Misonidazole Glucuronide [periplasm] → H+ [cytosol] + Misonidazole Glucuronide [cytosol] | several | - | - | -
beta-glucuronidase reaction product export Misonidazole, periplasmatic | Misonidazole [cytosol] → Misonidazole [periplasm] | several | - | - | -
Misonidazole diffusion extracellular to periplasm | Misonidazole [extracellular space] ⇌ Misonidazole [periplasm] | several | - | - | -
Menaquinone Secretion/ Uptake (Menaquinone 8), periplasmatic | Menaquinone 8 [cytosol] ⇌ Menaquinone 8 [periplasm] | several | - | - | -
Menaquinone 8 diffusion extracellular to periplasm | Menaquinone 8 [extracellular space] ⇌ Menaquinone 8 [periplasm] | several | - | - | -
Mn2+ diffusion extracellular to periplasm | Mn2+ [extracellular space] ⇌ Mn2+ [periplasm] | several | - | - | -
manganese transport in via proton symport, periplasmatic | H+ [periplasm] + Mn2+ [periplasm] → H+ [cytosol] + Mn2+ [cytosol] | several | - | - | -
D-Mannitol diffusion extracellular to periplasm | D-Mannitol [extracellular space] ⇌ D-Mannitol [periplasm] | several | - | - | -